59750.5 (emmamglass/ProbioticsAndWomensHealth): Geraniol degradation
Organism: Mycolicibacterium wolinskyi
8 reactions and 50 genes.
The model file names no subsystems; reactions are grouped by the subsystem or pathway that their identifiers have in BiGG, VMH, KEGG or MetaCyc, so a group may be only a fragment of its pathway.
The model names genes by KEGG entries, such as mdx:BTO20_11995. These are probably homologs, not this organism's own genes.

1. 3-hydroxy-5-methylhex-4-enoyl-CoA hydro-lyase (rxn07882_c), EC 4.2.1.-, 4.2.1.17
   (2E)-5-Methylhexa-2,4-dienoyl-CoA + H2O ⇌ 3-Hydroxy-5-methylhex-4-enoyl-CoA  (cytosol)
   Genes: mdx:BTO20_11995 or mgo:AFA91_27895 or mdx:BTO20_11110 or mdx:BTO20_33535 or mdx:BTO20_08115 or mft:XA26_42660 or msm:MSMEG_5495 or msb:LJ00_08695 or mdx:BTO20_24190 or mdx:BTO20_04810 or mcht:MCHIJ_42380 or paut:Pdca_44060 or myv:G155_06205 or mmal:CKJ54_03765 or mdx:BTO20_30955 or myv:G155_28395 or mft:XA26_11260 or mft:XA26_47150 or mrh:MycrhN_6191 or msa:Mycsm_00965 or msa:Mycsm_02105 or myv:G155_14235 or myv:G155_10005 or mft:XA26_19940 or msm:MSMEG_1390 or myv:G155_22525 or sdf:ACG33_12435 or mgo:AFA91_10785 or pcr:Pcryo_1234 or mdx:BTO20_31090 or myv:G155_12375 or msm:MSMEG_1331 or dih:G7047_23800 or myv:G155_20775

2. 3-hydroxy-5-methylhex-4-enoyl-CoA:NAD+ oxidoreductase (rxn07883_c), EC 1.1.1.35
   NAD + 3-Hydroxy-5-methylhex-4-enoyl-CoA ⇌ 5-Methyl-3-oxo-4-hexenoyl-CoA + NADH + H+  (cytosol)
   Genes: mft:XA26_11260

3. 3-methylcrotonyl-CoA:acetyl-CoA C-acyltransferase (rxn07884_c), EC 2.3.1.-, 2.3.1.16
   5-Methyl-3-oxo-4-hexenoyl-CoA + CoA ⇌ Acetyl-CoA + Dimethylacryloyl-CoA  (cytosol)
   Genes: mcb:Mycch_4001 or myv:G155_13635 or mav:MAV_3681 or mdx:BTO20_10520 or mft:XA26_42630 or mthn:4412656_01426

4. 7-methyl-3-oxo-6-octenoyl-CoA:acetyl-CoA C-acyltransferase (rxn07880_c), EC 2.3.1.-, 2.3.1.16
   7-Methyl-3-oxo-6-octenoyl-CoA + CoA ⇌ 5-Methylhex-4-enoyl-CoA + Acetyl-CoA  (cytosol)
   Genes: mcb:Mycch_4001 or myv:G155_13635 or mav:MAV_3681 or mdx:BTO20_10520 or mft:XA26_42630 or mthn:4412656_01426

5. rxn07876 (rxn07876_c), EC 1.2.1.-
   (R)-(+)-Citronellal + H2O + NAD ⇌ Citronellate + NADH + 2 H+  (cytosol)
   Genes: rop:ROP_34130 or mmc:Mmcs_3798 or myv:G155_09555 or mva:Mvan_4252 or myv:G155_20960

6. citronellyl-CoA ligase (rxn07877_c), EC 6.2.1.-
   Citronellate + ATP + CoA → Citronellyl-CoA + PPi + AMP + H+  (cytosol)
   Genes: oai:OLEAN_C16550 or kim:G3T16_08960

7. rxn07885 (rxn07885_c), EC 1.2.1.-
   (S)-(-)-Citronellal + H2O + NAD ⇌ NADH + 2 H+ + Citronellate  (cytosol)
   Genes: rop:ROP_34130 or mmc:Mmcs_3798 or myv:G155_09555 or mva:Mvan_4252 or myv:G155_20960

8. 3-Hydroxy-3-(4-Methylpent-3-En-1-Yl)Glutaryl-Coa Acetate-Lyase (7-Methyl-3-Oxooct-6-Enoyl-Coa-Forming) (rxn07879_c), EC 4.1.3.26, 4.1.3.4
   3-Hydroxy-3-(4-methylpent-3-en-1-yl)glutaryl-CoA ⇌ 7-Methyl-3-oxo-6-octenoyl-CoA + Acetate  (cytosol)
   Genes: msm:MSMEG_2072 or mgo:AFA91_28930 or pei:H9L10_10980